One subsystem of AGORA2 Staphylococcus aureus M0692, a genome-scale metabolic model of Staphylococcus aureus M0692, version 2.01: 24 reactions and 25 genes.

- 5-Deoxyadenosine + H2O → 5-deoxyribose + Adenine in the cytosol. 5-deoxyadenosine nuclosidase, no gene assigned.
- N(2)-acetyl-L-ornithine + 2-Oxoglutarate ⇌ 2-acetamido-5-oxopentanoate + L-glutamate in the cytosol. acetylornithine transaminase (EC 2.6.1.11), encoded by 1158693.3.715_7.peg.
- N(2)-acetyl-L-ornithine + L-glutamate ⇌ N-acetyl-L-glutamate(2-) + Ornithine in the cytosol. ornithine transacetylase (EC 2.3.1.35), encoded by 1158693.3.2619_17.peg.
- N-acetyl-L-glutamate(2-) + ATP → N-acetyl-L-gamma-glutamyl phosphate(3-) + ADP in the cytosol. acetylglutamate kinase (EC 2.7.2.8), encoded by 1158693.3.714_19_1.peg.
- 2-Oxoglutarate + Ornithine → L-Glutamate 5-semialdehyde + L-glutamate in the cytosol. ornithine transaminase (EC 2.6.1.13), encoded by U39_RS07650.
- S-Adenosyl-L-methionine + H+ → S-Adenosylmethioninamine + CO2 in the cytosol. Adenosylmethionine Decarboxylase (EC 4.1.1.50), no gene assigned.
- Allophanate + H2O + 3 H+ → 2 CO2 + 2 Ammonium in the cytosol. allophanate hydrolase (EC 3.5.1.54), encoded by (U39_RS10290 or U39_RS15230) and (U39_RS10295 or U39_RS15225).
- 4-Guanidinobutanamide + H2O → 4-Guanidinobutanoate + Ammonium in the cytosol. amidase (EC 3.5.1.4), encoded by U39_RS17345.
- H2O + 2-Phenylacetamide → Ammonium + phenylacetate in the cytosol. amidase (EC 3.5.1.4), encoded by U39_RS17345.
- Acetamide + H2O → Acetate + Ammonium in the cytosol. amidase (EC 3.5.1.4), encoded by U39_RS17345.
- Acrylamide + H2O → acrylate + Ammonium in the cytosol. amidase (EC 3.5.1.4), encoded by U39_RS17345.
- L-arginine + H2O → L-citrulline + Ammonium in the cytosol. Arginine deiminase (EC 3.5.3.6), encoded by U39_RS06430.
- L-arginine + H+ → agmatinium(2+) + CO2 in the cytosol. arginine decarboxylase (EC 4.1.1.19), encoded by U39_RS09055.
- agmatinium(2+) + H2O → Putrescine + Urea in the cytosol. agmatinase (EC 3.5.3.11), no gene assigned.
- H2O + 2 H+ + Urea → CO2 + 2 Ammonium in the cytosol. urease (EC 3.5.1.5), encoded by (U39_RS04725 and U39_RS04730 and U39_RS04735) or (U39_RS04740 and U39_RS04745 and U39_RS04750 and U39_RS04755).
- ATP + CO2 + Ammonium ⇌ ADP + Carbamoyl phosphate + 2 H+ in the cytosol. Carbamate kinase (EC 2.7.2.2), encoded by U39_RS12515 or U39_RS06415.
- 2-Oxoglutarate + erythro-4-hydroxy-L-glutamate(1-) → 4-hydroxy-2-oxoglutarate(2-) + L-glutamate in the cytosol. L-Erythro-4-Hydroxyglutamate:2-Oxoglutarate Aminotransferase (EC 2.6.1.1), encoded by U39_RS16965.
- 5-Methylthioadenosine + H2O → 5-Methylthio-D-ribose + Adenine in the cytosol. methylthioadenosine nucleosidase (EC 3.2.2.16), encoded by U39_RS15175 and U39_RS15175.
- L-arginine + H+ + NADPH + O2 → H2O + NADP+ + N-(omega)-Hydroxyarginine in the cytosol. Nitric Oxide Synthase (Intermediate Forming) (EC 1.14.13.39), encoded by U39_RS16860.
- NADPH + 2 N-(omega)-Hydroxyarginine + 2 O2 → 2 L-citrulline + 2 H2O + H+ + NADP+ + 2 Nitric oxide in the cytosol. N-(omega)-Hydroxyarginine,NADPH:oxygen oxidoreductase (nitric-oxide-forming) (EC 1.14.13.165), encoded by U39_RS16860.
- NADP+ + L-proline ⇌ 1-Pyrroline-5-carboxylate + 2 H+ + NADPH in the cytosol. L-ProlineNADP+ 5-oxidoreductase (EC 1.5.1.2), encoded by U39_RS14710.
- NAD+ + L-proline → 1-Pyrroline-5-carboxylate + 2 H+ + NADH in the cytosol. L-ProlineNAD+ 5-Oxidoreductase (EC 1.5.1.2, 1.5.99.8), encoded by U39_RS14710.
- FAD + L-proline → 1-Pyrroline-5-carboxylate + FADH2 + H+ in the cytosol. Proline Dehydrogenase (EC 1.5.-.-, 1.5.99.8), encoded by U39_RS15945.
- trans-4-hydroxy-L-proline + FAD ⇌ L-1-Pyrroline-3-hydroxy-5-carboxylate + FADH2 + H+ in the cytosol. Proline dehydrogenase (trans-4-Hydroxy-L-proline) (EC 1.5.99.8), encoded by U39_RS15945.

Genes: 1158693.3.714_19_1.peg, 1158693.3.715_7.peg, U39_RS10290, U39_RS15230, U39_RS10295, U39_RS15225, U39_RS17345, U39_RS06430, U39_RS09055, U39_RS12515, U39_RS06415, U39_RS16965, U39_RS15175, U39_RS16860, U39_RS07650, 1158693.3.2619_17.peg, U39_RS14710, U39_RS15945, U39_RS04725, U39_RS04730, U39_RS04735, U39_RS04740, U39_RS04745, U39_RS04750, U39_RS04755

Subsystem: Arginine and proline metabolism